A KEGG organism pathway
Organism: Herpailurus yagouaroundi (jaguarundi) (Eukaryotes > Animals > Mammals > Carnivora) (part 1 of 15)
Projected from a reference pathway through KEGG orthologs, so not all of it need apply to this organism.

## Reaction sequence 1
1) Acetyl-[acyl-carrier protein] + Malonyl-[acyl-carrier protein] <=> Acetoacetyl-[acp]. Acetyl-[acyl-carrier protein] + Malonyl-[acyl-carrier protein] <=> Acetoacetyl-[acp] + CO2 + Acyl-carrier protein (R04355, EC 2.3.1.179, 2.3.1.85). Catalysed by fatty acid synthase, animal type: FASN (121018088); 3-oxoacyl-[acyl-carrier-protein] synthase II: OXSM (121033579).
2) Acetoacetyl-[acp] <=> (3R)-3-Hydroxybutanoyl-[acyl-carrier protein]. (3R)-3-Hydroxybutanoyl-[acyl-carrier protein] + NADP+ <=> Acetoacetyl-[acp] + NADPH + H+ (R04533, EC 2.3.1.85, 1.1.1.-). Catalysed by fatty acid synthase, animal type: FASN; carbonyl reductase 4 / 3-oxoacyl-[acyl-carrier protein] reductase beta subunit: CBR4 (121027452).
3) (3R)-3-Hydroxybutanoyl-[acyl-carrier protein] <=> But-2-enoyl-[acyl-carrier protein]. (3R)-3-Hydroxybutanoyl-[acyl-carrier protein] <=> But-2-enoyl-[acyl-carrier protein] + H2O (R04428, EC 2.3.1.85, 4.2.1.-). Catalysed by fatty acid synthase, animal type: FASN; 3-hydroxyacyl-thioester dehydratase, animal type: HTD2 (121016800).
4) But-2-enoyl-[acyl-carrier protein] <=> Butyryl-[acp]. Butyryl-[acp] + NADP+ <=> But-2-enoyl-[acyl-carrier protein] + NADPH + H+ (R04430, EC 2.3.1.85, 1.3.1.-). Catalysed by fatty acid synthase, animal type: FASN; mitochondrial enoyl-[acyl-carrier protein] reductase / trans-2-enoyl-CoA reductase: MECR (121024837).
5) Butyryl-[acp] + Malonyl-[acyl-carrier protein] <=> 3-Oxohexanoyl-[acp]. Butyryl-[acp] + Malonyl-[acyl-carrier protein] <=> 3-Oxohexanoyl-[acp] + CO2 + Acyl-carrier protein (R04952, EC 2.3.1.179, 2.3.1.85). Catalysed by fatty acid synthase, animal type: FASN; 3-oxoacyl-[acyl-carrier-protein] synthase II: OXSM.
6) 3-Oxohexanoyl-[acp] <=> (3R)-3-Hydroxyhexanoyl-[acyl-carrier protein]. (3R)-3-Hydroxyhexanoyl-[acyl-carrier protein] + NADP+ <=> 3-Oxohexanoyl-[acp] + NADPH + H+ (R04953, EC 2.3.1.85, 1.1.1.-). Catalysed by fatty acid synthase, animal type: FASN; carbonyl reductase 4 / 3-oxoacyl-[acyl-carrier protein] reductase beta subunit: CBR4.
7) (3R)-3-Hydroxyhexanoyl-[acyl-carrier protein] <=> trans-Hex-2-enoyl-[acp]. (3R)-3-Hydroxyhexanoyl-[acyl-carrier protein] <=> trans-Hex-2-enoyl-[acp] + H2O (R04954, EC 2.3.1.85, 4.2.1.-). Catalysed by fatty acid synthase, animal type: FASN; 3-hydroxyacyl-thioester dehydratase, animal type: HTD2.
8) trans-Hex-2-enoyl-[acp] <=> Hexanoyl-[acp]. Hexanoyl-[acp] + NADP+ <=> trans-Hex-2-enoyl-[acp] + NADPH + H+ (R04956, EC 2.3.1.85, 1.3.1.-). Catalysed by fatty acid synthase, animal type: FASN; mitochondrial enoyl-[acyl-carrier protein] reductase / trans-2-enoyl-CoA reductase: MECR.
9) Hexanoyl-[acp] + Malonyl-[acyl-carrier protein] <=> 3-Oxooctanoyl-[acp]. Hexanoyl-[acp] + Malonyl-[acyl-carrier protein] <=> 3-Oxooctanoyl-[acp] + CO2 + Acyl-carrier protein (R04957, EC 2.3.1.179, 2.3.1.85). Catalysed by fatty acid synthase, animal type: FASN; 3-oxoacyl-[acyl-carrier-protein] synthase II: OXSM.
10) 3-Oxooctanoyl-[acp] <=> (3R)-3-Hydroxyoctanoyl-[acyl-carrier protein]. (3R)-3-Hydroxyoctanoyl-[acyl-carrier protein] + NADP+ <=> 3-Oxooctanoyl-[acp] + NADPH + H+ (R04536, EC 2.3.1.85, 1.1.1.-). Catalysed by fatty acid synthase, animal type: FASN; carbonyl reductase 4 / 3-oxoacyl-[acyl-carrier protein] reductase beta subunit: CBR4.
11) (3R)-3-Hydroxyoctanoyl-[acyl-carrier protein] <=> trans-Oct-2-enoyl-[acp]. (3R)-3-Hydroxyoctanoyl-[acyl-carrier protein] <=> trans-Oct-2-enoyl-[acp] + H2O (R04537, EC 2.3.1.85, 4.2.1.-). Catalysed by fatty acid synthase, animal type: FASN; 3-hydroxyacyl-thioester dehydratase, animal type: HTD2.
12) trans-Oct-2-enoyl-[acp] <=> Octanoyl-[acp]. Octanoyl-[acp] + NADP+ <=> trans-Oct-2-enoyl-[acp] + NADPH + H+ (R04959, EC 2.3.1.85, 1.3.1.-). Catalysed by fatty acid synthase, animal type: FASN; mitochondrial enoyl-[acyl-carrier protein] reductase / trans-2-enoyl-CoA reductase: MECR.
13) Octanoyl-[acp] + Malonyl-[acyl-carrier protein] <=> 3-Oxodecanoyl-[acp]. Octanoyl-[acp] + Malonyl-[acyl-carrier protein] <=> 3-Oxodecanoyl-[acp] + CO2 + Acyl-carrier protein (R04960, EC 2.3.1.179, 2.3.1.85). Catalysed by fatty acid synthase, animal type: FASN; 3-oxoacyl-[acyl-carrier-protein] synthase II: OXSM.
14) 3-Oxodecanoyl-[acp] <=> (3R)-3-Hydroxydecanoyl-[acyl-carrier protein]. (3R)-3-Hydroxydecanoyl-[acyl-carrier protein] + NADP+ <=> 3-Oxodecanoyl-[acp] + NADPH (R04534, EC 2.3.1.85, 1.1.1.-). Catalysed by fatty acid synthase, animal type: FASN; carbonyl reductase 4 / 3-oxoacyl-[acyl-carrier protein] reductase beta subunit: CBR4.
15) (3R)-3-Hydroxydecanoyl-[acyl-carrier protein] <=> trans-Dec-2-enoyl-[acp]. (3R)-3-Hydroxydecanoyl-[acyl-carrier protein] <=> trans-Dec-2-enoyl-[acp] + H2O (R04535, EC 2.3.1.85, 4.2.1.-). Catalysed by fatty acid synthase, animal type: FASN; 3-hydroxyacyl-thioester dehydratase, animal type: HTD2.
16) trans-Dec-2-enoyl-[acp] <=> Decanoyl-[acp]. Decanoyl-[acp] + NADP+ <=> trans-Dec-2-enoyl-[acp] + NADPH + H+ (R04962, EC 2.3.1.85, 1.3.1.-). Catalysed by fatty acid synthase, animal type: FASN; mitochondrial enoyl-[acyl-carrier protein] reductase / trans-2-enoyl-CoA reductase: MECR.
17) Decanoyl-[acp] + Malonyl-[acyl-carrier protein] <=> 3-Oxododecanoyl-[acp]. Decanoyl-[acp] + Malonyl-[acyl-carrier protein] <=> 3-Oxododecanoyl-[acp] + CO2 + Acyl-carrier protein (R04963, EC 2.3.1.179, 2.3.1.85). Catalysed by fatty acid synthase, animal type: FASN; 3-oxoacyl-[acyl-carrier-protein] synthase II: OXSM.
18) 3-Oxododecanoyl-[acp] <=> (3R)-3-Hydroxydodecanoyl-[acyl-carrier protein]. (3R)-3-Hydroxydodecanoyl-[acyl-carrier protein] + NADP+ <=> 3-Oxododecanoyl-[acp] + NADPH + H+ (R04964, EC 2.3.1.85, 1.1.1.-). Catalysed by fatty acid synthase, animal type: FASN; carbonyl reductase 4 / 3-oxoacyl-[acyl-carrier protein] reductase beta subunit: CBR4.
19) (3R)-3-Hydroxydodecanoyl-[acyl-carrier protein] <=> trans-Dodec-2-enoyl-[acp]. (3R)-3-Hydroxydodecanoyl-[acyl-carrier protein] <=> trans-Dodec-2-enoyl-[acp] + H2O (R04965, EC 2.3.1.85, 4.2.1.-). Catalysed by fatty acid synthase, animal type: FASN; 3-hydroxyacyl-thioester dehydratase, animal type: HTD2.
20) trans-Dodec-2-enoyl-[acp] <=> Dodecanoyl-[acyl-carrier protein]. Dodecanoyl-[acyl-carrier protein] + NADP+ <=> trans-Dodec-2-enoyl-[acp] + NADPH + H+ (R04725, EC 2.3.1.85, 1.3.1.-). Catalysed by fatty acid synthase, animal type: FASN; mitochondrial enoyl-[acyl-carrier protein] reductase / trans-2-enoyl-CoA reductase: MECR.
21) Dodecanoyl-[acyl-carrier protein] + Malonyl-[acyl-carrier protein] <=> 3-Oxotetradecanoyl-[acp]. Dodecanoyl-[acyl-carrier protein] + Malonyl-[acyl-carrier protein] <=> 3-Oxotetradecanoyl-[acp] + CO2 + Acyl-carrier protein (R04726, EC 2.3.1.179, 2.3.1.85). Catalysed by fatty acid synthase, animal type: FASN; 3-oxoacyl-[acyl-carrier-protein] synthase II: OXSM.
22) 3-Oxotetradecanoyl-[acp] <=> (3R)-3-Hydroxytetradecanoyl-[acyl-carrier protein]. (3R)-3-Hydroxytetradecanoyl-[acyl-carrier protein] + NADP+ <=> 3-Oxotetradecanoyl-[acp] + NADPH + H+ (R04566, EC 2.3.1.85, 1.1.1.-). Catalysed by fatty acid synthase, animal type: FASN; carbonyl reductase 4 / 3-oxoacyl-[acyl-carrier protein] reductase beta subunit: CBR4.
23) (3R)-3-Hydroxytetradecanoyl-[acyl-carrier protein] <=> trans-Tetradec-2-enoyl-[acp]. (3R)-3-Hydroxytetradecanoyl-[acyl-carrier protein] <=> trans-Tetradec-2-enoyl-[acp] + H2O (R04568, EC 2.3.1.85, 4.2.1.-). Catalysed by fatty acid synthase, animal type: FASN; 3-hydroxyacyl-thioester dehydratase, animal type: HTD2.
24) trans-Tetradec-2-enoyl-[acp] <=> Tetradecanoyl-[acp]. Tetradecanoyl-[acp] + NADP+ <=> trans-Tetradec-2-enoyl-[acp] + NADPH + H+ (R04967, EC 2.3.1.85, 1.3.1.-). Catalysed by fatty acid synthase, animal type: FASN; mitochondrial enoyl-[acyl-carrier protein] reductase / trans-2-enoyl-CoA reductase: MECR.
25) Tetradecanoyl-[acp] + Malonyl-[acyl-carrier protein] <=> 3-Oxohexadecanoyl-[acp]. Tetradecanoyl-[acp] + Malonyl-[acyl-carrier protein] <=> 3-Oxohexadecanoyl-[acp] + CO2 + Acyl-carrier protein (R04968, EC 2.3.1.179, 2.3.1.85). Catalysed by fatty acid synthase, animal type: FASN; 3-oxoacyl-[acyl-carrier-protein] synthase II: OXSM.
26) 3-Oxohexadecanoyl-[acp] <=> (3R)-3-Hydroxypalmitoyl-[acyl-carrier protein]. (3R)-3-Hydroxypalmitoyl-[acyl-carrier protein] + NADP+ <=> 3-Oxohexadecanoyl-[acp] + NADPH + H+ (R04543, EC 2.3.1.85, 1.1.1.-). Catalysed by fatty acid synthase, animal type: FASN; carbonyl reductase 4 / 3-oxoacyl-[acyl-carrier protein] reductase beta subunit: CBR4.
27) (3R)-3-Hydroxypalmitoyl-[acyl-carrier protein] <=> trans-Hexadec-2-enoyl-[acp]. (3R)-3-Hydroxypalmitoyl-[acyl-carrier protein] <=> trans-Hexadec-2-enoyl-[acp] + H2O (R04544, EC 2.3.1.85, 4.2.1.-). Catalysed by fatty acid synthase, animal type: FASN; 3-hydroxyacyl-thioester dehydratase, animal type: HTD2.
28) trans-Hexadec-2-enoyl-[acp] <=> Hexadecanoyl-[acp]. Hexadecanoyl-[acp] + NADP+ <=> trans-Hexadec-2-enoyl-[acp] + NADPH + H+ (R04970, EC 2.3.1.85, 1.3.1.-). Catalysed by fatty acid synthase, animal type: FASN; mitochondrial enoyl-[acyl-carrier protein] reductase / trans-2-enoyl-CoA reductase: MECR.

## Reaction sequence 2
1) Palmitoyl-CoA <=> trans-Hexadec-2-enoyl-CoA. Palmitoyl-CoA + FAD <=> trans-Hexadec-2-enoyl-CoA + FADH2 (R01279, EC 1.3.3.6, 1.3.8.7, 1.3.8.8, 1.3.8.9). Catalysed by acyl-CoA oxidase: ACOX1 (121017941), ACOX3 (121038903); acyl-CoA dehydrogenase: ACADM (121027329); long-chain-acyl-CoA dehydrogenase: ACADL (121031008); very long chain acyl-CoA dehydrogenase: ACADVL (121016030).
2) trans-Hexadec-2-enoyl-CoA <=> (S)-3-Hydroxyhexadecanoyl-CoA. (S)-3-Hydroxyhexadecanoyl-CoA <=> trans-Hexadec-2-enoyl-CoA + H2O (R04738, EC 4.2.1.17). Catalysed by enoyl-CoA hydratase: ECHS1 (121037438); enoyl-CoA hydratase / 3-hydroxyacyl-CoA dehydrogenase / 3,2-trans-enoyl-CoA isomerase: EHHADH (121034100); enoyl-CoA hydratase / long-chain 3-hydroxyacyl-CoA dehydrogenase: HADHA (121044215).
3) (S)-3-Hydroxyhexadecanoyl-CoA <=> 3-Oxopalmitoyl-CoA. (S)-3-Hydroxyhexadecanoyl-CoA + NAD+ <=> 3-Oxopalmitoyl-CoA + NADH + H+ (R04737, EC 1.1.1.211, 1.1.1.35). Catalysed by 3-hydroxyacyl-CoA dehydrogenase: HADH (121031465); enoyl-CoA hydratase / 3-hydroxyacyl-CoA dehydrogenase / 3,2-trans-enoyl-CoA isomerase: EHHADH; enoyl-CoA hydratase / long-chain 3-hydroxyacyl-CoA dehydrogenase: HADHA.
4) 3-Oxopalmitoyl-CoA <=> Tetradecanoyl-CoA + Acetyl-CoA. Tetradecanoyl-CoA + Acetyl-CoA <=> CoA + 3-Oxopalmitoyl-CoA (R03991, EC 2.3.1.16). Catalysed by acetyl-CoA acyltransferase 2: ACAA2 (121032937); acetyl-CoA acyltransferase: HADHB (121044513); acetyl-CoA acyltransferase 1: ACAA1 (121033461).
5) Tetradecanoyl-CoA <=> trans-Tetradec-2-enoyl-CoA. Tetradecanoyl-CoA + FAD <=> trans-Tetradec-2-enoyl-CoA + FADH2 (R03990, EC 1.3.3.6, 1.3.8.7, 1.3.8.8, 1.3.8.9). Catalysed by acyl-CoA oxidase: ACOX1, ACOX3; acyl-CoA dehydrogenase: ACADM; long-chain-acyl-CoA dehydrogenase: ACADL; very long chain acyl-CoA dehydrogenase: ACADVL.
6) trans-Tetradec-2-enoyl-CoA <=> (S)-3-Hydroxytetradecanoyl-CoA. (S)-3-Hydroxytetradecanoyl-CoA <=> trans-Tetradec-2-enoyl-CoA + H2O (R04740, EC 4.2.1.17). Catalysed by enoyl-CoA hydratase: ECHS1; enoyl-CoA hydratase / 3-hydroxyacyl-CoA dehydrogenase / 3,2-trans-enoyl-CoA isomerase: EHHADH; enoyl-CoA hydratase / long-chain 3-hydroxyacyl-CoA dehydrogenase: HADHA.
7) (S)-3-Hydroxytetradecanoyl-CoA <=> 3-Oxotetradecanoyl-CoA. (S)-3-Hydroxytetradecanoyl-CoA + NAD+ <=> 3-Oxotetradecanoyl-CoA + NADH (R04739, EC 1.1.1.211, 1.1.1.35). Catalysed by 3-hydroxyacyl-CoA dehydrogenase: HADH; enoyl-CoA hydratase / 3-hydroxyacyl-CoA dehydrogenase / 3,2-trans-enoyl-CoA isomerase: EHHADH; enoyl-CoA hydratase / long-chain 3-hydroxyacyl-CoA dehydrogenase: HADHA.
8) 3-Oxotetradecanoyl-CoA <=> Lauroyl-CoA + Acetyl-CoA. Lauroyl-CoA + Acetyl-CoA <=> CoA + 3-Oxotetradecanoyl-CoA (R03858, EC 2.3.1.16). Catalysed by acetyl-CoA acyltransferase 2: ACAA2; acetyl-CoA acyltransferase: HADHB; acetyl-CoA acyltransferase 1: ACAA1.
9) Lauroyl-CoA <=> 2-trans-Dodecenoyl-CoA. Lauroyl-CoA + FAD <=> 2-trans-Dodecenoyl-CoA + FADH2 (R03857, EC 1.3.3.6, 1.3.8.7, 1.3.8.8). Catalysed by acyl-CoA oxidase: ACOX1, ACOX3; acyl-CoA dehydrogenase: ACADM; long-chain-acyl-CoA dehydrogenase: ACADL.
10) 2-trans-Dodecenoyl-CoA <=> (S)-3-Hydroxydodecanoyl-CoA. (S)-3-Hydroxydodecanoyl-CoA <=> 2-trans-Dodecenoyl-CoA + H2O (R04170, EC 4.2.1.17). Catalysed by enoyl-CoA hydratase: ECHS1; enoyl-CoA hydratase / 3-hydroxyacyl-CoA dehydrogenase / 3,2-trans-enoyl-CoA isomerase: EHHADH; enoyl-CoA hydratase / long-chain 3-hydroxyacyl-CoA dehydrogenase: HADHA.
11) (S)-3-Hydroxydodecanoyl-CoA <=> 3-Oxododecanoyl-CoA. (S)-3-Hydroxydodecanoyl-CoA + NAD+ <=> 3-Oxododecanoyl-CoA + NADH + H+ (R04741, EC 1.1.1.211, 1.1.1.35). Catalysed by 3-hydroxyacyl-CoA dehydrogenase: HADH; enoyl-CoA hydratase / 3-hydroxyacyl-CoA dehydrogenase / 3,2-trans-enoyl-CoA isomerase: EHHADH; enoyl-CoA hydratase / long-chain 3-hydroxyacyl-CoA dehydrogenase: HADHA.
12) 3-Oxododecanoyl-CoA <=> Decanoyl-CoA + Acetyl-CoA. Decanoyl-CoA + Acetyl-CoA <=> CoA + 3-Oxododecanoyl-CoA (R04742, EC 2.3.1.16). Catalysed by acetyl-CoA acyltransferase 2: ACAA2; acetyl-CoA acyltransferase: HADHB; acetyl-CoA acyltransferase 1: ACAA1.
13) Decanoyl-CoA <=> trans-Dec-2-enoyl-CoA. Decanoyl-CoA + FAD <=> trans-Dec-2-enoyl-CoA + FADH2 (R04754, EC 1.3.3.6, 1.3.8.7, 1.3.8.8). Catalysed by acyl-CoA oxidase: ACOX1, ACOX3; acyl-CoA dehydrogenase: ACADM; long-chain-acyl-CoA dehydrogenase: ACADL.
14) trans-Dec-2-enoyl-CoA <=> (S)-Hydroxydecanoyl-CoA. (S)-Hydroxydecanoyl-CoA <=> trans-Dec-2-enoyl-CoA + H2O (R04744, EC 4.2.1.17). Catalysed by enoyl-CoA hydratase: ECHS1; enoyl-CoA hydratase / 3-hydroxyacyl-CoA dehydrogenase / 3,2-trans-enoyl-CoA isomerase: EHHADH; enoyl-CoA hydratase / long-chain 3-hydroxyacyl-CoA dehydrogenase: HADHA.
15) (S)-Hydroxydecanoyl-CoA <=> 3-Oxodecanoyl-CoA. (S)-Hydroxydecanoyl-CoA + NAD+ <=> 3-Oxodecanoyl-CoA + NADH + H+ (R04743, EC 1.1.1.211, 1.1.1.35). Catalysed by 3-hydroxyacyl-CoA dehydrogenase: HADH; enoyl-CoA hydratase / 3-hydroxyacyl-CoA dehydrogenase / 3,2-trans-enoyl-CoA isomerase: EHHADH; enoyl-CoA hydratase / long-chain 3-hydroxyacyl-CoA dehydrogenase: HADHA.
16) 3-Oxodecanoyl-CoA <=> Octanoyl-CoA + Acetyl-CoA. Octanoyl-CoA + Acetyl-CoA <=> CoA + 3-Oxodecanoyl-CoA (R03778, EC 2.3.1.16). Catalysed by acetyl-CoA acyltransferase 2: ACAA2; acetyl-CoA acyltransferase: HADHB; acetyl-CoA acyltransferase 1: ACAA1.
17) Octanoyl-CoA <=> trans-Oct-2-enoyl-CoA. Octanoyl-CoA + FAD <=> trans-Oct-2-enoyl-CoA + FADH2 (R03777, EC 1.3.3.6, 1.3.8.7, 1.3.8.8). Catalysed by acyl-CoA oxidase: ACOX1, ACOX3; acyl-CoA dehydrogenase: ACADM; long-chain-acyl-CoA dehydrogenase: ACADL.
18) trans-Oct-2-enoyl-CoA <=> (S)-3-Hydroxyoctanoyl-CoA. (S)-3-Hydroxyoctanoyl-CoA <=> trans-Oct-2-enoyl-CoA + H2O (R04746, EC 4.2.1.17). Catalysed by enoyl-CoA hydratase: ECHS1; enoyl-CoA hydratase / 3-hydroxyacyl-CoA dehydrogenase / 3,2-trans-enoyl-CoA isomerase: EHHADH; enoyl-CoA hydratase / long-chain 3-hydroxyacyl-CoA dehydrogenase: HADHA.
19) (S)-3-Hydroxyoctanoyl-CoA <=> 3-Oxooctanoyl-CoA. (S)-3-Hydroxyoctanoyl-CoA + NAD+ <=> 3-Oxooctanoyl-CoA + NADH + H+ (R04745, EC 1.1.1.211, 1.1.1.35). Catalysed by 3-hydroxyacyl-CoA dehydrogenase: HADH; enoyl-CoA hydratase / 3-hydroxyacyl-CoA dehydrogenase / 3,2-trans-enoyl-CoA isomerase: EHHADH; enoyl-CoA hydratase / long-chain 3-hydroxyacyl-CoA dehydrogenase: HADHA.
20) 3-Oxooctanoyl-CoA <=> Hexanoyl-CoA + Acetyl-CoA. Hexanoyl-CoA + Acetyl-CoA <=> CoA + 3-Oxooctanoyl-CoA (R04747, EC 2.3.1.16). Catalysed by acetyl-CoA acyltransferase 2: ACAA2; acetyl-CoA acyltransferase: HADHB; acetyl-CoA acyltransferase 1: ACAA1.
21) Hexanoyl-CoA <=> trans-Hex-2-enoyl-CoA. Hexanoyl-CoA + FAD <=> trans-Hex-2-enoyl-CoA + FADH2 (R04751, EC 1.3.3.6, 1.3.8.1, 1.3.8.5, 1.3.8.7, 1.3.8.8). Catalysed by acyl-CoA oxidase: ACOX1, ACOX3; butyryl-CoA dehydrogenase: ACADS (121010114); acyl-CoA dehydrogenase: ACADM; long-chain-acyl-CoA dehydrogenase: ACADL; short-chain 2-methylacyl-CoA dehydrogenase: ACADSB (121037337).
22) trans-Hex-2-enoyl-CoA <=> (S)-Hydroxyhexanoyl-CoA. (S)-Hydroxyhexanoyl-CoA <=> trans-Hex-2-enoyl-CoA + H2O (R04749, EC 4.2.1.17). Catalysed by enoyl-CoA hydratase: ECHS1; enoyl-CoA hydratase / 3-hydroxyacyl-CoA dehydrogenase / 3,2-trans-enoyl-CoA isomerase: EHHADH; enoyl-CoA hydratase / long-chain 3-hydroxyacyl-CoA dehydrogenase: HADHA.
23) (S)-Hydroxyhexanoyl-CoA <=> 3-Oxohexanoyl-CoA. (S)-Hydroxyhexanoyl-CoA + NAD+ <=> 3-Oxohexanoyl-CoA + NADH + H+ (R04748, EC 1.1.1.211, 1.1.1.35). Catalysed by 3-hydroxyacyl-CoA dehydrogenase: HADH; enoyl-CoA hydratase / 3-hydroxyacyl-CoA dehydrogenase / 3,2-trans-enoyl-CoA isomerase: EHHADH; enoyl-CoA hydratase / long-chain 3-hydroxyacyl-CoA dehydrogenase: HADHA.
24) 3-Oxohexanoyl-CoA <=> Butanoyl-CoA + Acetyl-CoA. Acetyl-CoA + Butanoyl-CoA <=> CoA + 3-Oxohexanoyl-CoA (R01177, EC 2.3.1.16, 2.3.1.9). Catalysed by acetyl-CoA C-acetyltransferase: ACAT2 (121013227), ACAT1 (121035347); acetyl-CoA acyltransferase 2: ACAA2; acetyl-CoA acyltransferase: HADHB; acetyl-CoA acyltransferase 1: ACAA1.
25) Butanoyl-CoA <=> Crotonoyl-CoA. Butanoyl-CoA + FAD <=> FADH2 + Crotonoyl-CoA (R01175, EC 1.3.3.6, 1.3.8.1, 1.3.8.7). Catalysed by acyl-CoA oxidase: ACOX1, ACOX3; butyryl-CoA dehydrogenase: ACADS; acyl-CoA dehydrogenase: ACADM; short-chain 2-methylacyl-CoA dehydrogenase: ACADSB.
26) Crotonoyl-CoA <=> (S)-3-Hydroxybutanoyl-CoA. (S)-3-Hydroxybutanoyl-CoA <=> Crotonoyl-CoA + H2O (R03026, EC 4.2.1.17). Catalysed by enoyl-CoA hydratase: ECHS1; enoyl-CoA hydratase / 3-hydroxyacyl-CoA dehydrogenase / 3,2-trans-enoyl-CoA isomerase: EHHADH; enoyl-CoA hydratase / long-chain 3-hydroxyacyl-CoA dehydrogenase: HADHA.
27) (S)-3-Hydroxybutanoyl-CoA <=> Acetoacetyl-CoA. (S)-3-Hydroxybutanoyl-CoA + NAD+ <=> Acetoacetyl-CoA + NADH + H+ (R01975, EC 1.1.1.35). Catalysed by 3-hydroxyacyl-CoA dehydrogenase: HADH; enoyl-CoA hydratase / 3-hydroxyacyl-CoA dehydrogenase / 3,2-trans-enoyl-CoA isomerase: EHHADH.
28) Acetoacetyl-CoA <=> Acetyl-CoA. 2 Acetyl-CoA <=> CoA + Acetoacetyl-CoA (R00238, EC 2.3.1.16, 2.3.1.9). Catalysed by acetyl-CoA C-acetyltransferase: ACAT2, ACAT1; acetyl-CoA acyltransferase 2: ACAA2; acetyl-CoA acyltransferase: HADHB; acetyl-CoA acyltransferase 1: ACAA1.

## Reaction sequence 3
1) Acyl-CoA + Acetyl-CoA => 3-Oxoacyl-CoA. Acyl-CoA + Acetyl-CoA <=> CoA + 3-Oxoacyl-CoA (R00391, EC 2.3.1.16). Catalysed by acetyl-CoA acyltransferase 2: ACAA2; acetyl-CoA acyltransferase: HADHB.
2) 3-Oxoacyl-CoA => (3S)-3-Hydroxyacyl-CoA. (3S)-3-Hydroxyacyl-CoA + NAD+ <=> 3-Oxoacyl-CoA + NADH + H+ (R01778, EC 1.1.1.211, 1.1.1.35). Catalysed by 3-hydroxyacyl-CoA dehydrogenase: HADH; enoyl-CoA hydratase / long-chain 3-hydroxyacyl-CoA dehydrogenase: HADHA.
3) (3S)-3-Hydroxyacyl-CoA => trans-2,3-Dehydroacyl-CoA. (3S)-3-Hydroxyacyl-CoA <=> trans-2,3-Dehydroacyl-CoA + H2O (R02685, EC 4.2.1.17). Catalysed by enoyl-CoA hydratase: ECHS1; enoyl-CoA hydratase / long-chain 3-hydroxyacyl-CoA dehydrogenase: HADHA.
4) trans-2,3-Dehydroacyl-CoA => Acyl-CoA. Acyl-CoA + NADP+ <=> trans-2,3-Dehydroacyl-CoA + NADPH + H+ (R07162, EC 1.3.1.38). Catalysed by mitochondrial enoyl-[acyl-carrier protein] reductase / trans-2-enoyl-CoA reductase: MECR.
5) From the substrate of step 1: Butanoyl-CoA + Acetyl-CoA <=> 3-Oxohexanoyl-CoA. Reaction R01177 (ACAT2, ACAT1, ACAA2, HADHB, ACAA1), as in step 24 of reaction sequence 2.
6) 3-Oxohexanoyl-CoA <=> (S)-Hydroxyhexanoyl-CoA. Reaction R04748 (HADH, EHHADH, HADHA), as in step 23 of reaction sequence 2.
7) (S)-Hydroxyhexanoyl-CoA <=> trans-Hex-2-enoyl-CoA. Reaction R04749 (ECHS1, EHHADH, HADHA), as in step 22 of reaction sequence 2.
8) trans-Hex-2-enoyl-CoA <=> Hexanoyl-CoA. trans-Hex-2-enoyl-CoA + NADPH + H+ <=> Hexanoyl-CoA + NADP+ (R06985, EC 1.3.1.38). Catalysed by mitochondrial enoyl-[acyl-carrier protein] reductase / trans-2-enoyl-CoA reductase: MECR.
9) Hexanoyl-CoA + Acetyl-CoA <=> 3-Oxooctanoyl-CoA. Reaction R04747 (ACAA2, HADHB, ACAA1), as in step 20 of reaction sequence 2.
10) 3-Oxooctanoyl-CoA <=> (S)-3-Hydroxyoctanoyl-CoA. Reaction R04745 (HADH, EHHADH, HADHA), as in step 19 of reaction sequence 2.
11) (S)-3-Hydroxyoctanoyl-CoA <=> trans-Oct-2-enoyl-CoA. Reaction R04746 (ECHS1, EHHADH, HADHA), as in step 18 of reaction sequence 2.
12) trans-Oct-2-enoyl-CoA <=> Octanoyl-CoA. Octanoyl-CoA + NADP+ <=> trans-Oct-2-enoyl-CoA + NADPH + H+ (R03776, EC 1.3.1.38). Catalysed by mitochondrial enoyl-[acyl-carrier protein] reductase / trans-2-enoyl-CoA reductase: MECR.
13) Octanoyl-CoA + Acetyl-CoA <=> 3-Oxodecanoyl-CoA. Reaction R03778 (ACAA2, HADHB, ACAA1), as in step 16 of reaction sequence 2.
14) 3-Oxodecanoyl-CoA <=> (S)-Hydroxydecanoyl-CoA. Reaction R04743 (HADH, EHHADH, HADHA), as in step 15 of reaction sequence 2.
15) (S)-Hydroxydecanoyl-CoA <=> trans-Dec-2-enoyl-CoA. Reaction R04744 (ECHS1, EHHADH, HADHA), as in step 14 of reaction sequence 2.
16) trans-Dec-2-enoyl-CoA <=> Decanoyl-CoA. Decanoyl-CoA + NADP+ <=> trans-Dec-2-enoyl-CoA + NADPH + H+ (R04753, EC 1.3.1.38). Catalysed by mitochondrial enoyl-[acyl-carrier protein] reductase / trans-2-enoyl-CoA reductase: MECR.
17) Decanoyl-CoA + Acetyl-CoA <=> 3-Oxododecanoyl-CoA. Reaction R04742 (ACAA2, HADHB, ACAA1), as in step 12 of reaction sequence 2.
18) 3-Oxododecanoyl-CoA <=> (S)-3-Hydroxydodecanoyl-CoA. Reaction R04741 (HADH, EHHADH, HADHA), as in step 11 of reaction sequence 2.
19) (S)-3-Hydroxydodecanoyl-CoA <=> 2-trans-Dodecenoyl-CoA. Reaction R04170 (ECHS1, EHHADH, HADHA), as in step 10 of reaction sequence 2.
20) 2-trans-Dodecenoyl-CoA <=> Lauroyl-CoA. Lauroyl-CoA + NADP+ <=> 2-trans-Dodecenoyl-CoA + NADPH + H+ (R03856, EC 1.3.1.38). Catalysed by mitochondrial enoyl-[acyl-carrier protein] reductase / trans-2-enoyl-CoA reductase: MECR.
21) Lauroyl-CoA + Acetyl-CoA <=> 3-Oxotetradecanoyl-CoA. Reaction R03858 (ACAA2, HADHB, ACAA1), as in step 8 of reaction sequence 2.
22) 3-Oxotetradecanoyl-CoA <=> (S)-3-Hydroxytetradecanoyl-CoA. Reaction R04739 (HADH, EHHADH, HADHA), as in step 7 of reaction sequence 2.
23) (S)-3-Hydroxytetradecanoyl-CoA <=> trans-Tetradec-2-enoyl-CoA. Reaction R04740 (ECHS1, EHHADH, HADHA), as in step 6 of reaction sequence 2.
24) trans-Tetradec-2-enoyl-CoA <=> Tetradecanoyl-CoA. Tetradecanoyl-CoA + NADP+ <=> trans-Tetradec-2-enoyl-CoA + NADPH + H+ (R03989, EC 1.3.1.38). Catalysed by mitochondrial enoyl-[acyl-carrier protein] reductase / trans-2-enoyl-CoA reductase: MECR.
25) Tetradecanoyl-CoA + Acetyl-CoA <=> 3-Oxopalmitoyl-CoA. Reaction R03991 (ACAA2, HADHB, ACAA1), as in step 4 of reaction sequence 2.
26) 3-Oxopalmitoyl-CoA <=> (S)-3-Hydroxyhexadecanoyl-CoA. Reaction R04737 (HADH, EHHADH, HADHA), as in step 3 of reaction sequence 2.
27) (S)-3-Hydroxyhexadecanoyl-CoA <=> trans-Hexadec-2-enoyl-CoA. Reaction R04738 (ECHS1, EHHADH, HADHA), as in step 2 of reaction sequence 2.
28) trans-Hexadec-2-enoyl-CoA <=> Palmitoyl-CoA. Palmitoyl-CoA + NADP+ <=> trans-Hexadec-2-enoyl-CoA + NADPH + H+ (R01278, EC 1.3.1.38). Catalysed by mitochondrial enoyl-[acyl-carrier protein] reductase / trans-2-enoyl-CoA reductase: MECR.

## Reaction sequence 4
1) trans,trans-Farnesyl diphosphate <=> Presqualene diphosphate. 2 trans,trans-Farnesyl diphosphate <=> Diphosphate + Presqualene diphosphate (R00702, EC 2.5.1.21). Catalysed by farnesyl-diphosphate farnesyltransferase: FDFT1 (121026992).
2) Presqualene diphosphate <=> Squalene. Presqualene diphosphate + NADPH + H+ <=> Diphosphate + Squalene + NADP+ (R02872, EC 2.5.1.21). Catalysed by farnesyl-diphosphate farnesyltransferase: FDFT1.
3) Squalene <=> (S)-2,3-Epoxysqualene. Squalene + Oxygen + [Reduced NADPH---hemoprotein reductase] <=> (S)-2,3-Epoxysqualene + [Oxidized NADPH---hemoprotein reductase] + H2O (R02874, EC 1.14.14.17). Catalysed by squalene monooxygenase: SQLE (121042961).
4) (S)-2,3-Epoxysqualene <=> Lanosterol (R03199, EC 5.4.99.7). Catalysed by lanosterol synthase: LSS (121035833).
5) Lanosterol <=> 4,4-Dimethyl-5alpha-cholesta-8,14,24-trien-3beta-ol. Lanosterol + 3 [Reduced NADPH---hemoprotein reductase] + 3 Oxygen <=> 4,4-Dimethyl-5alpha-cholesta-8,14,24-trien-3beta-ol + Formate + 3 [Oxidized NADPH---hemoprotein reductase] + 4 H2O (R05640, EC 1.14.14.154). Catalysed by sterol 14alpha-demethylase: CYP51A1 (121028755).
6) 4,4-Dimethyl-5alpha-cholesta-8,14,24-trien-3beta-ol <=> 14-Demethyllanosterol. 14-Demethyllanosterol + NADP+ <=> 4,4-Dimethyl-5alpha-cholesta-8,14,24-trien-3beta-ol + NADPH + H+ (R05639, EC 1.3.1.70). Catalysed by Delta14-sterol reductase: TM7SF2 (121023713); Delta14-sterol reductase (lamin-B receptor): LBR (121015010).
7) 14-Demethyllanosterol <=> 4alpha-Methylzymosterol-4-carboxylate. 14-Demethyllanosterol + 6 Ferrocytochrome b5 + 3 Oxygen + 6 H+ <=> 4alpha-Methylzymosterol-4-carboxylate + 6 Ferricytochrome b5 + 4 H2O (R07509, EC 1.14.18.9). Catalysed by methylsterol monooxygenase: MSMO1 (121027544).
8) 4alpha-Methylzymosterol-4-carboxylate <=> 3-Keto-4-methylzymosterol. 4alpha-Methylzymosterol-4-carboxylate + NADP+ <=> 3-Keto-4-methylzymosterol + NADPH + H+ + CO2 (R07494, EC 1.1.1.170). Catalysed by sterol-4alpha-carboxylate 3-dehydrogenase (decarboxylating): NSDHL (121025059).
9) 3-Keto-4-methylzymosterol <=> 4alpha-Methylzymosterol. 3-Keto-4-methylzymosterol + NADPH + H+ <=> 4alpha-Methylzymosterol + NADP+ (R07495, EC 1.1.1.270). Catalysed by 17beta-estradiol 17-dehydrogenase / 3beta-hydroxysteroid 3-dehydrogenase: HSD17B7 (121020915).
10) 4alpha-Methylzymosterol <=> 4alpha-Carboxy-5alpha-cholesta-8,24-dien-3beta-ol. 4alpha-Methylzymosterol + 6 Ferrocytochrome b5 + 3 Oxygen + 6 H+ <=> 4alpha-Carboxy-5alpha-cholesta-8,24-dien-3beta-ol + 6 Ferricytochrome b5 + 4 H2O (R12403, EC 1.14.18.9). Catalysed by methylsterol monooxygenase: MSMO1.
11) 4alpha-Carboxy-5alpha-cholesta-8,24-dien-3beta-ol <=> Zymosterone. 4alpha-Carboxy-5alpha-cholesta-8,24-dien-3beta-ol + NADP+ <=> Zymosterone + NADPH + H+ + CO2 (R12404, EC 1.1.1.170). Catalysed by sterol-4alpha-carboxylate 3-dehydrogenase (decarboxylating): NSDHL.
12) Zymosterone <=> Zymosterol. Zymosterone + NADPH + H+ <=> Zymosterol + NADP+ (R12405, EC 1.1.1.270). Catalysed by 17beta-estradiol 17-dehydrogenase / 3beta-hydroxysteroid 3-dehydrogenase: HSD17B7.
13) Zymosterol <=> 5alpha-Cholest-8-en-3beta-ol. Zymosterol + NADPH + H+ <=> 5alpha-Cholest-8-en-3beta-ol + NADP+ (R07498, EC 1.3.1.72). Catalysed by Delta24-sterol reductase: DHCR24 (121027183).
14) 5alpha-Cholest-8-en-3beta-ol <=> Lathosterol. Lathosterol <=> 5alpha-Cholest-8-en-3beta-ol (R03353, EC 5.3.3.5). Catalysed by cholestenol Delta-isomerase: EBP (121026163).
15) Lathosterol <=> 7-Dehydrocholesterol. Lathosterol + 2 Ferrocytochrome b5 + Oxygen + 2 H+ <=> 7-Dehydrocholesterol + 2 Ferricytochrome b5 + 2 H2O (R07215, EC 1.14.19.20). Catalysed by Delta7-sterol 5-desaturase: SC5D (121035539).
16) 7-Dehydrocholesterol <=> Cholesterol. Cholesterol + NAD+ <=> 7-Dehydrocholesterol + NADH + H+ (R01451, EC 1.3.1.21). Catalysed by 7-dehydrocholesterol reductase: DHCR7 (121023669). Alternatively: Cholesterol + NADP+ <=> 7-Dehydrocholesterol + NADPH + H+ (R01456, EC 1.3.1.21). Catalysed by 7-dehydrocholesterol reductase: DHCR7.

This pathway is Metabolic pathways - Herpailurus yagouaroundi (jaguarundi).
KEGG pathway pyu01100
Class: Pathway map
